One subsystem of Path2Models BMID000000140433, a genome-scale metabolic model of Brachyspira pilosicoli (strain ATCC BAA-1826 / 95/1000): 10 reactions and 12 genes.
The model assigns no subsystems; reactions are grouped by the KEGG pathway of their KEGG reaction, so a group may be only a fragment of its pathway. Arrows are two-way because the pipeline did not curate directions.

1. Thiamin hydrolase, EC 3.5.99.2
   H2O + Thiamine <-> H(+) + 4-amino-5-hydroxymethyl-2-methylpyrimidine + 5-(2-hydroxyethyl)-4-methylthiazole  (intracellular)
   Genes: BP951000_RS00360

2. ATP:4-amino-5-hydroxymethyl-2-methylpyrimidine 5-phosphotransferase, EC 2.7.1.49
   H(+) + ADP + 4-amino-2-methyl-5-phosphonatomethylpyrimidine(2-) <-> ATP + 4-amino-5-hydroxymethyl-2-methylpyrimidine  (intracellular)
   Genes: thiD or MetaCyc_GHZ5_1551_MONOMER

3. ATP:4-methyl-5-(2-hydroxyethyl)-thiazole 2-phosphotransferase, EC 2.7.1.50
   H(+) + ADP + 4-methyl-5-(2-phosphonatooxyethyl)thiazole(2-) <-> ATP + 5-(2-hydroxyethyl)-4-methylthiazole  (intracellular)
   Genes: thiM or MetaCyc_GHZ5_2084_MONOMER

4. L-cysteine:[ThiI] sulfurtransferase, EC 2.8.1.7
   L-cysteine zwitterion + [Enzyme]-cysteine <-> L-alanine zwitterion + [Enzyme]-S-sulfanylcysteine  (intracellular)
   Genes: nifS

5. ATP:4-amino-2-methyl-5-phosphomethylpyrimidine phosphotransferase, EC 2.7.4.7
   2-Methyl-4-amino-5-hydroxymethylpyrimidine diphosphate + ADP <-> ATP + 4-amino-2-methyl-5-phosphonatomethylpyrimidine(2-)  (intracellular)
   Genes: thiD or MetaCyc_GHZ5_1551_MONOMER

6. 2-methyl-4-amino-5-hydroxymethylpyrimidine-diphosphate:4-methyl-5-(2-phosphoethyl)-thiazole 2-methyl-4-aminopyridine-5-methenyltransferase, EC 2.5.1.3
   H(+) + 2-Methyl-4-amino-5-hydroxymethylpyrimidine diphosphate + 4-methyl-5-(2-phosphonatooxyethyl)thiazole(2-) <-> diphosphate(3-) + thiamine(1+) monophosphate(2-)  (intracellular)
   Genes: thiE or MetaCyc_GHZ5_588_MONOMER

7. ATP:thiamin-phosphate phosphotransferase, EC 2.7.4.16
   ATP + thiamine(1+) monophosphate(2-) <-> ADP + Thiamine diphosphate  (intracellular)
   Genes: thiL or MetaCyc_GHZ5_1766_MONOMER

8. Thiamin diphosphate phosphohydrolase, EC 3.6.1.15
   H2O + Thiamine diphosphate <-> H(+) + thiamine(1+) monophosphate(2-) + phosphate  (intracellular)
   Genes: thiL

9. 1-Deoxy-D-xylulose-5-phosphate pyruvate-lyase (carboxylating), EC 2.2.1.7
   H(+) + pyruvate + D-glyceraldehyde 3-phosphate <-> CO(2) + 1-deoxy-D-xylulose 5-phosphate(2-)  (intracellular)
   Genes: dxs or MetaCyc_GHZ5_59_MONOMER

10. 2-(2-carboxy-4-methylthiazol-5-yl)ethyl phosphate isomerase, EC 5.3.99.10
   2-(2-carboxy-4-methylthiazol-5-yl)ethyl phosphate <-> (R,Z)- 2-(2-carboxy-4-methylthiazol-5(2H)-ylidene)ethyl phosphate  (intracellular)

Subsystem: Thiamine metabolism